Cardiolipin Biosynthesis CL(16:0/16:0/18:1(9Z)/16:1(9Z)) (SMP0092466, PW093487)

Organism: Rattus norvegicus
Category: Metabolic

Summary
Cardiolipin (CL) is an important component of the inner mitochondrial membrane where it constitutes about 20% of the total lipid composition. It is essential for the optimal function of numerous enzymes that are involved in mitochondrial energy metabolism (Wikipedia). Cardiolipin biosynthesis occurs mainly in the mitochondria, but there also exists an alternative synthesis route for CDP-diacylglycerol that takes place in the endoplasmic reticulum. This second route may supplement this pathway. All membrane-localized enzymes are coloured dark green in the image. First, dihydroxyacetone phosphate (or glycerone phosphate) from glycolysis is used by the cytosolic enzyme glycerol-3-phosphate dehydrogenase [NAD(+)] to synthesize sn-glycerol 3-phosphate. Second, the mitochondrial outer membrane enzyme glycerol-3-phosphate acyltransferase esterifies an acyl-group to the sn-1 position of sn-glycerol 3-phosphate to form 1-acyl-sn-glycerol 3-phosphate (lysophosphatidic acid or LPA). Third, the enzyme 1-acyl-sn-glycerol-3-phosphate acyltransferase converts LPA into phosphatidic acid (PA or 1,2-diacyl-sn-glycerol 3-phosphate) by esterifying an acyl-group to the sn-2 position of the glycerol backbone. PA is then transferred to the inner mitochondrial membrane to continue cardiolipin synthesis. Fourth, magnesium-dependent phosphatidate cytidylyltransferase catalyzes the conversion of PA into CDP-diacylglycerol. Fifth, CDP-diacylglycerol--glycerol-3-phosphate 3-phosphatidyltransferase synthesizes phosphatidylglycerophosphate (PGP). Sixth, phosphatidylglycerophosphatase and protein-tyrosine phosphatase dephosphorylates PGP to form phosphatidylglycerol (PG). Last, cardiolipin synthase catalyzes the synthesis of cardiolipin by transferring a phosphatidyl group from a second CDP-diacylglycerol to PG. It requires a divalent metal cation cofactor.

Reactions
1. NADH + Dihydroxyacetone phosphate + Hydrogen Ion => NAD + Glycerol 3-phosphate; catalysed by Glycerol-3-phosphate dehydrogenase [NAD(+)], cytoplasmic (Gpd1l)
2. Palmityl-CoA + Glycerol 3-phosphate => Coenzyme A + LPA(16:0/0:0); catalysed by Glycerol-3-phosphate acyltransferase 2, mitochondrial (Gpat2)
3. Palmityl-CoA + LPA(16:0/0:0) => Coenzyme A + PA(16:0/16:0); catalysed by 1-acylglycerol-3-phosphate O-acyltransferase 1
4. Transport: PA(16:0/16:0) [Mitochondrial Outer Membrane] => PA(16:0/16:0) [Mitochondrial Inner Membrane]
5. Cytidine triphosphate + PA(16:0/16:0) => Pyrophosphate + CDP-DG(16:0/16:0); catalysed by Phosphatidate cytidylyltransferase (Cds2); EC 2.7.7.41
6. Glycerol 3-phosphate + CDP-DG(16:0/16:0) => Cytidine monophosphate + PGP(16:0/16:0); catalysed by CDP-diacylglycerol--glycerol-3-phosphate 3-phosphatidyltransferase (Pgs1); EC 2.7.8.5
7. Water + PGP(16:0/16:0) => PG(16:0/16:0) + Phosphate; catalysed by Phosphatidylglycerophosphatase and protein-tyrosine phosphatase 1 (Ptpmt1)
8. PG(16:0/16:0) + CDP-DG(18:1(9Z)/16:1(9Z)) => Cytidine monophosphate + CL(16:0/16:0/18:1(9Z)/16:1(9Z)); catalysed by Cardiolipin synthase (CMP-forming) (Crls1)

Linked pathways
Glycolysis via Dihydroxyacetone phosphate

Proteins
Phosphatidate cytidylyltransferase (Cds2, G3V8W2); Phosphatidylglycerophosphatase and protein-tyrosine phosphatase 1 (Ptpmt1, G3V7B6); CDP-diacylglycerol--glycerol-3-phosphate 3-phosphatidyltransferase (Pgs1, D4A5W8); Cardiolipin synthase (CMP-forming) (Crls1, Q5U2V5); Glycerol-3-phosphate dehydrogenase [NAD(+)] (Gpd1l, D3ZAP9); Glycerol-3-phosphate acyltransferase 2, mitochondrial (Gpat2, D3ZI76); 1-acylglycerol-3-phosphate O-acyltransferase 1

Metabolites
CDP-DG(16:0/16:0); CDP-DG(18:1(9Z)/16:1(9Z)); CL(16:0/16:0/18:1(9Z)/16:1(9Z)); Coenzyme A; Cytidine monophosphate; Cytidine triphosphate; Dihydroxyacetone phosphate; Glycerol 3-phosphate; Hydrogen Ion; LPA(16:0/0:0); NAD; NADH; PA(16:0/16:0); PG(16:0/16:0); PGP(16:0/16:0); Palmityl-CoA; Phosphate; Pyrophosphate; Water